One subsystem of Lactobacillus taiwanensis strain 111u (Tjmoutinho/Lactobacillus), a genome-scale metabolic model of Lactobacillus taiwanensis: 4 reactions and 3 genes.
The model file names no subsystems; reactions are grouped by the subsystem or pathway that their identifiers have in BiGG, VMH, KEGG or MetaCyc, so a group may be only a fragment of its pathway.

1. beta-D-Galactosyl-1,4-beta-D-glucosylceramide galactohydrolase, EC 3.2.1.23
   H2O + LacCer <=> Galactose + Glucocerebroside  (cytosol)
   Genes: 508451_._15_._peg_._1620

2. beta-D-Galactosyl-1,4-beta-D-glucosylceramide galactohydrolase, EC 3.2.1.23
   H2O + LacCer <=> beta D-Galactose + Glucocerebroside  (cytosol)
   Genes: 508451_._15_._peg_._1620

3. Sphingomyelin cholinephosphohydrolase, EC 3.1.4.12
   H2O + Sphingomyelin <=> H+ + Ceramide + Phosphocholine  (cytosol)
   Genes: 508451_._15_._peg_._231

4. Acylneuraminyl hydrolase, EC 3.2.1.18
   Neu5Ac + Cerebroside <=> H2O + GM4  (cytosol)
   Genes: 508451_._15_._peg_._810

Subsystem: Sphingolipid metabolism